Starch and sucrose metabolism in Escherichia coli DEC11E
Subsystem of AGORA2 Escherichia coli DEC11E, a genome-scale metabolic model of Escherichia coli DEC11E, version 2.01. It holds 27 reactions and 33 genes.

- cellobiose + Water → 2 D-glucose in the cytosol. 1,4-beta-D-Glucan glucohydrolase (EC 3.2.1.21), encoded by WP_000871517.1.
- Water + alpha-Methyl-D-glucoside ⇌ D-glucose + methanol in the cytosol. beta-glucosidase (methyl-alpha-D-glucoside) (EC 3.2.1.21), encoded by WP_000871517.1.
- Water + beta-Methylglucoside ⇌ D-glucose + methanol in the cytosol. beta-glucosidase (EC 3.2.1.21), encoded by WP_000871517.1.
- Maltose + hydrogenphosphate ⇌ beta D-Glucose 1-phosphate + D-glucose in the cytosol. Maltose phosphorylase (EC 2.4.1.8), encoded by BD12_RS16425 and BD12_RS16425.
- hydrogenphosphate + Trehalose ⇌ beta D-Glucose 1-phosphate + D-glucose in the cytosol. alpha,alpha-Trehalose:orthophosphate beta-D-glucosyltransferase (EC 2.4.1.64), encoded by BD12_RS16425 and BD12_RS16425.
- 2 Sucrose ⇌ 1F-beta-D-Fructosylsucrose + D-glucose in the cytosol. Sucrose:sucrose 1F-beta-D-fructosyltransferase, encoded by BD12_RS18585 or WP_001299049.1.
- ATP + cellobiose → 6-Phospho-beta-D-glucosyl-(1,4)-D-glucose + ADP + proton in the cytosol. beta-glucoside kinase, cellobiose kinase, encoded by BD12_RS0124070 or WP_001116548.1.
- ADP alpha-D-glucoside(2-) → ADP + Glycogen + proton in the cytosol. glycogen synthase (ADPGlc) (EC 2.4.1.21), encoded by BD12_RS05560.
- Glycogen + hydrogenphosphate → D-Glucose 1-phosphate in the cytosol. glycogen phosphorylase, encoded by (WP_000081909.1 or BD12_RS05630) or (WP_000993449.1 or BD12_RS05565).
- 3-Phospho-D-glyceroyl phosphate + D-Glucose 1-phosphate → 3-Phospho-D-glycerate + Alpha-D-Glucose 1,6-bisphosphate in the cytosol. 3 phospho D glyceroyl phosphate alpha D glucose 1 phosphate 6 phosphotransferase, encoded by BD12_RS03230.
- 2 D-Glucose 1-phosphate + proton → Alpha-D-Glucose 1,6-bisphosphate + D-glucose in the cytosol. D Glucose 1 phosphate D glucose 1 phosphate 6 phosphotransferase irreversible, encoded by WP_001296796.1.
- maltopentaose + hydrogenphosphate ⇌ D-Glucose 1-phosphate + Maltotetraose in the cytosol. Maltodextrin phosphorylase (maltopentaose) (EC 2.4.1.1), encoded by WP_000081909.1 or BD12_RS05630.
- Maltohexaose + hydrogenphosphate ⇌ D-Glucose 1-phosphate + maltopentaose in the cytosol. Maltodextrin phosphorylase (maltohexaose) (EC 2.4.1.1), encoded by BD12_RS05630 or WP_000081909.1.
- maltoheptaose + hydrogenphosphate ⇌ D-Glucose 1-phosphate + Maltohexaose in the cytosol. Maltodextrin phosphorylase (maltoheptaose) (EC 2.4.1.1), encoded by WP_000081909.1 or BD12_RS05630.
- Maltose + Maltohexaose → D-glucose + maltoheptaose in the cytosol. Amylomaltase (maltohexaose) (EC 2.4.1.25), encoded by BD12_RS05635.
- Maltose + maltopentaose → D-glucose + Maltohexaose in the cytosol. Amylomaltase (maltopentaose) (EC 2.4.1.25), encoded by BD12_RS05635.
- Maltose + Maltotetraose → D-glucose + maltopentaose in the cytosol. Amylomaltase (maltotetraose) (EC 2.4.1.25), encoded by BD12_RS05635.
- Water + Maltose 6-phosphate → D-Glucose 6-phosphate + D-glucose in the cytosol. maltose-6-phosphate hydrolase (EC 3.2.1.122), no gene assigned.
- D-Glucose 6-phosphate + UDPglucose → proton + alpha,alpha-Trehalose 6-phosphate + UDP in the cytosol. alpha,alpha-trehalose-phosphate synthase (UDP-forming) (EC 2.4.1.15), encoded by BD12_RS14075.
- Water + alpha,alpha-Trehalose 6-phosphate → D-Glucose 6-phosphate + D-glucose in the cytosol. trehalose-6-phosphate hydrolase (EC 3.2.1.93), encoded by BD12_RS01525.
- Water + alpha,alpha-Trehalose 6-phosphate → hydrogenphosphate + Trehalose in the cytosol. trehalose-phosphatase (EC 3.1.3.12), encoded by BD12_RS14070 or WP_001295645.1.
- Trehalose ⇌ Maltose in the cytosol. maltose trehalose isomerase (EC 5.4.99.16), encoded by BD12_RS08340 or WP_000073252.1.
- Maltose + maltotriose → D-glucose + Maltotetraose in the cytosol. Amylomaltase (maltotriose) (EC 2.4.1.25), encoded by BD12_RS05635.
- Water + Maltose → 2 D-glucose in the cytosol. Alpha-Glucosidase (EC 3.2.1.20), encoded by WP_000380838.1 or BD12_RS21395 or (WP_000648992.1 or BD12_RS19660).
- Acetyl-CoA + Maltose ⇌ Acetyl-maltose + Coenzyme A in the cytosol. maltose O-acetyltransferase (EC 2.3.1.79), encoded by BD12_RS21100 or WP_000102564.1.
- Water + Trehalose → 2 D-glucose in the cytosol. Alpha, Alpha-Trehalase (EC 3.2.1.28), encoded by (BD12_RS17275 or WP_000841709.1 or WP_000934218.1) or BD12_RS05090 or (BD12_RS15405 or WP_000945924.1).
- Water + UDPglucose → D-Glucose 1-phosphate + 2 proton + UMP in the cytosol. UDPglucose Pyrophosphohydrolase (EC 3.6.1.45, 3.6.1.8, 3.6.1.9), encoded by BD12_RS20995.

Genes: BD12_RS05635, WP_000871517.1, BD12_RS0124070, WP_001116548.1, BD12_RS03230, WP_001296796.1, WP_000081909.1, BD12_RS05630, WP_000993449.1, BD12_RS05565, BD12_RS05560, WP_000380838.1, BD12_RS21395, WP_000648992.1, BD12_RS19660, BD12_RS21100, WP_000102564.1, BD12_RS16425, BD12_RS08340, WP_000073252.1, BD12_RS18585, WP_001299049.1, BD12_RS01525, BD12_RS14070, WP_001295645.1, BD12_RS14075, BD12_RS17275, WP_000841709.1, WP_000934218.1, BD12_RS05090, BD12_RS15405, WP_000945924.1, BD12_RS20995